A KEGG organism pathway
Organism: Vulpes lagopus (Arctic fox) (Eukaryotes > Animals > Mammals > Carnivora) (part 6 of 15)
Projected from a reference pathway through KEGG orthologs, so not all of it need apply to this organism.

[Reaction sequence 72]
Step 1: (Gal)2 (GlcA)1 (Xyl)1 (Ser)1 <=> (Gal)2 (GalNAc)1 (GlcA)1 (Xyl)1 (Ser)1. UDP-N-acetyl-D-galactosamine + G00157 <=> UDP + G00158 (R05929, EC 2.4.1.174). Catalysed by chondroitin sulfate N-acetylgalactosaminyltransferase 1/2: CSGALNACT2 (121484927), CSGALNACT1 (121489366).
Step 2: (Gal)2 (GalNAc)1 (GlcA)1 (Xyl)1 (Ser)1 <=> (Gal)2 (GalNAc)1 (GlcA)2 (Xyl)1 (Ser)1. UDP-D-glucuronate + G00158 <=> UDP + G00159 (R05931, EC 2.4.1.226). Catalysed by chondroitin polymerizing factor: CHPF (121480558); chondroitin polymerizing factor 2: CHPF2 (121489202); chondroitin sulfate synthase: CHSY1 (121489784), CHSY3 (121496189).
Step 3: (Gal)2 (GalNAc)1 (GlcA)2 (Xyl)1 (Ser)1 <=> (Gal)2 (GalNAc)2 (GlcA)2 (Xyl)1 (Ser)1. UDP-N-acetyl-D-galactosamine + G00159 <=> UDP + G00160 (R05932, EC 2.4.1.175). Catalysed by chondroitin polymerizing factor: CHPF; chondroitin sulfate synthase: CHSY1, CHSY3.

[Reaction sequence 73]
Step 1: (Gal)2 (GlcA)1 (Xyl)1 (Ser)1 <=> (Gal)2 (GlcA)1 (GlcNAc)1 (Xyl)1 (Ser)1. UDP-N-acetyl-D-glucosamine + G00157 <=> UDP + G00162 (R05930, EC 2.4.1.223). Catalysed by alpha-1,4-N-acetylglucosaminyltransferase EXTL2: EXTL2 (121486912); alpha-1,4-N-acetylglucosaminyltransferase EXTL3: EXTL3 (121496756).
Step 2: (Gal)2 (GlcA)1 (GlcNAc)1 (Xyl)1 (Ser)1 <=> (Gal)2 (GlcA)2 (GlcNAc)1 (Xyl)1 (Ser)1. UDP-D-glucuronate + G00162 <=> UDP + G00163 (R05935, EC 2.4.1.225). Catalysed by glucuronyl/N-acetylglucosaminyl transferase EXT1: EXT1 (121498758); glucuronyl/N-acetylglucosaminyl transferase EXT2: EXT2 (121501521).
Step 3: (Gal)2 (GlcA)2 (GlcNAc)1 (Xyl)1 (Ser)1 <=> (Gal)2 (GlcA)2 (GlcNAc)2 (Xyl)1 (Ser)1. UDP-N-acetyl-D-glucosamine + G00163 <=> UDP + G00164 (R05936, EC 2.4.1.224). Catalysed by alpha-1,4-N-acetylglucosaminyltransferase EXTL1: EXTL1 (121497437); alpha-1,4-N-acetylglucosaminyltransferase EXTL3: EXTL3.

[Reaction sequence 74]
Step 1: L-Arginine <=> Guanidinoacetate. L-Arginine + Glycine <=> L-Ornithine + Guanidinoacetate (R00565, EC 2.1.4.1). Catalysed by glycine amidinotransferase: GATM (121485564).
Step 2: Guanidinoacetate <=> Creatine. S-Adenosyl-L-methionine + Guanidinoacetate <=> S-Adenosyl-L-homocysteine + Creatine (R01883, EC 2.1.1.2). Catalysed by guanidinoacetate N-methyltransferase: GAMT (121495614).
Step 3: Creatine <=> Phosphocreatine. ATP + Creatine <=> ADP + Phosphocreatine (R01881, EC 2.7.3.2). Catalysed by creatine kinase: 121475852, 121478295, 121484730, CKMT2 (121489897), CKB (121493836); creatine kinase M-type: CKM (121485664).
Step 4: Phosphocreatine <=> Creatinine. Phosphocreatine <=> Creatinine + Orthophosphate (R07420). Non-enzymatic.

[Reaction sequence 75]
Step 1: Cholic acid <=> Choloyl-CoA. ATP + Cholic acid + CoA <=> AMP + Diphosphate + Choloyl-CoA (R02794, EC 6.2.1.7). Catalysed by solute carrier family 27 (fatty acid transporter), member 5: SLC27A5 (121484156).
Step 2: Choloyl-CoA <=> Taurocholate. Choloyl-CoA + Taurine <=> CoA + Taurocholate (R03720, EC 2.3.1.65). Catalysed by bile acid-CoA:amino acid N-acyltransferase: 121494953, 121494954.
Step 3: From the product of step 1: Choloyl-CoA <=> Glycocholate. Choloyl-CoA + Glycine <=> CoA + Glycocholate (R03718, EC 2.3.1.65). Catalysed by bile acid-CoA:amino acid N-acyltransferase: 121494953, 121494954.

[Reaction sequence 76]
Step 1: L-Glutamate <=> L-Glutamyl 5-phosphate. ATP + L-Glutamate <=> ADP + L-Glutamyl 5-phosphate (R00239, EC 2.7.2.11). Catalysed by delta-1-pyrroline-5-carboxylate synthetase: ALDH18A1 (121485400).
Step 2: L-Glutamyl 5-phosphate <=> L-Glutamate 5-semialdehyde. L-Glutamate 5-semialdehyde + Orthophosphate + NADP+ <=> L-Glutamyl 5-phosphate + NADPH + H+ (R03313, EC 1.2.1.41). Catalysed by glutamate-5-semialdehyde dehydrogenase: 121489481; delta-1-pyrroline-5-carboxylate synthetase: ALDH18A1.
Step 3: L-Glutamate 5-semialdehyde <=> (S)-1-Pyrroline-5-carboxylate. L-Glutamate 5-semialdehyde <=> (S)-1-Pyrroline-5-carboxylate + H2O (R03314). Non-enzymatic.
Step 4: (S)-1-Pyrroline-5-carboxylate <=> L-Proline. Reaction R01251 (PYCR1, PYCR2, PYCR3), as in step 3 of reaction sequence 66.

[Reaction sequence 77]
Step 1: Triacylglycerol <=> 1,2-Diacyl-sn-glycerol. Triacylglycerol + H2O <=> 1,2-Diacyl-sn-glycerol + Fatty acid (R02250, EC 3.1.1.3). Catalysed by bile salt-stimulated lipase: CEL (121473911); patatin-like phospholipase domain-containing protein 3: PNPLA3 (121490574); pancreatic triacylglycerol lipase: PNLIP (121485076); pancreatic lipase-related protein 1: 121485114; pancreatic lipase-related protein 2: 121481070; pancreatic lipase-related protein 3: PNLIPRP3 (121485255); gastric triacylglycerol lipase: LIPF (121475676); patatin-like phospholipase domain-containing protein 2: PNPLA2 (121471418); hepatic triacylglycerol lipase: LIPC (121484082); endothelial lipase: LIPG (121473551).
Step 2: 1,2-Diacyl-sn-glycerol <=> 1-Acylglycerol. 1,2-Diacyl-sn-glycerol + H2O <=> 1-Acylglycerol + Fatty acid (R02687, EC 3.1.1.3). Catalysed by bile salt-stimulated lipase: CEL; patatin-like phospholipase domain-containing protein 3: PNPLA3; pancreatic triacylglycerol lipase: PNLIP; pancreatic lipase-related protein 1: 121485114; pancreatic lipase-related protein 2: 121481070; pancreatic lipase-related protein 3: PNLIPRP3; gastric triacylglycerol lipase: LIPF; patatin-like phospholipase domain-containing protein 2: PNPLA2; hepatic triacylglycerol lipase: LIPC; endothelial lipase: LIPG.
Step 3: 1-Acylglycerol <=> Glycerol. 1-Acylglycerol + H2O <=> Glycerol + Fatty acid (R01351, EC 3.1.1.23). Catalysed by acylglycerol lipase: MGLL (121494710); abhydrolase domain-containing protein 16A: ABHD16A (121499330).

[Reaction sequence 78]
Step 1: Propanoyl-CoA <=> (S)-Methylmalonyl-CoA. ATP + Propanoyl-CoA + HCO3- <=> ADP + Orthophosphate + (S)-Methylmalonyl-CoA (R01859, EC 6.4.1.3). Catalysed by propionyl-CoA carboxylase alpha subunit: PCCA (121476987); propionyl-CoA carboxylase beta subunit: PCCB (121479122).
Step 2: (S)-Methylmalonyl-CoA <=> (R)-Methylmalonyl-CoA. (R)-Methylmalonyl-CoA <=> (S)-Methylmalonyl-CoA (R02765, EC 5.1.99.1). Catalysed by methylmalonyl-CoA/ethylmalonyl-CoA epimerase: 121488836, 121496088.
Step 3: (R)-Methylmalonyl-CoA <=> Succinyl-CoA (R00833, EC 5.4.99.2). Catalysed by methylmalonyl-CoA mutase: MMUT (121495391).

[Reaction sequence 79]
Step 1: Choline <=> Betaine aldehyde. Choline + Acceptor <=> Betaine aldehyde + Reduced acceptor (R01025, EC 1.1.99.1). Catalysed by choline dehydrogenase: CHDH (121494866).
Step 2: Betaine aldehyde <=> Betaine. Betaine aldehyde + NAD+ + H2O <=> Betaine + NADH + 2 H+ (R02565, EC 1.2.1.8). Catalysed by aldehyde dehydrogenase family 7 member A1: ALDH7A1. Alternatively: Betaine aldehyde + NADP+ + H2O <=> Betaine + NADPH + 2 H+ (R02566, EC 1.2.1.8). Catalysed by aldehyde dehydrogenase family 7 member A1: ALDH7A1.

[Reaction sequence 80]
Step 1: Lactosylceramide <=> GM3. CMP-N-acetylneuraminate + Lactosylceramide <=> CMP + GM3 (R05937, EC 2.4.3.9). Catalysed by lactosylceramide alpha-2,3-sialyltransferase (sialyltransferase 9): ST3GAL5 (121491257).
Step 2: GM3 <=> GD3. CMP-N-acetylneuraminate + GM3 <=> CMP + GD3 (R05940, EC 2.4.3.8). Catalysed by alpha-N-acetylneuraminate alpha-2,8-sialyltransferase (sialyltransferase 8A): ST8SIA1 (121480215).
Step 3: GD3 <=> GT3. CMP-N-acetylneuraminate + GD3 <=> CMP + GT3 (R05947, EC 2.4.3.8). Catalysed by alpha-N-acetyl-neuraminate alpha-2,8-sialyltransferase (sialyltransferase 8E): ST8SIA5 (121491537); alpha-N-acetylneuraminate alpha-2,8-sialyltransferase (sialyltransferase 8A): ST8SIA1.

[Reaction sequence 81]
Step 1: Choline <=> Choline phosphate. ATP + Choline <=> ADP + Choline phosphate (R01021, EC 2.7.1.32). Catalysed by choline/ethanolamine kinase: CHKB (121490855), CHKA (121501495).
Step 2: Choline phosphate <=> CDP-choline. CTP + Choline phosphate <=> Diphosphate + CDP-choline (R01890, EC 2.7.7.15). Catalysed by choline-phosphate cytidylyltransferase: PCYT1B (121483587), PCYT1A (121491030).
Step 3: CDP-choline <=> Phosphatidylcholine. CDP-choline + 1,2-Diacyl-sn-glycerol <=> CMP + Phosphatidylcholine (R01321, EC 2.7.8.2). Catalysed by diacylglycerol cholinephosphotransferase: CHPT1 (121481198); choline/ethanolamine phosphotransferase: CEPT1 (121486686).

[Reaction sequence 82]
Step 1: Phosphatidylethanolamine <=> Phosphatidyl-N-methylethanolamine. S-Adenosyl-L-methionine + Phosphatidylethanolamine <=> S-Adenosyl-L-homocysteine + Phosphatidyl-N-methylethanolamine (R02056, EC 2.1.1.17). Catalysed by phosphatidylethanolamine/phosphatidyl-N-methylethanolamine N-methyltransferase: PEMT (121500595).
Step 2: Phosphatidyl-N-methylethanolamine <=> Phosphatidyl-N-dimethylethanolamine. S-Adenosyl-L-methionine + Phosphatidyl-N-methylethanolamine <=> S-Adenosyl-L-homocysteine + Phosphatidyl-N-dimethylethanolamine (R03424, EC 2.1.1.71). Catalysed by phosphatidylethanolamine/phosphatidyl-N-methylethanolamine N-methyltransferase: PEMT.
Step 3: Phosphatidyl-N-dimethylethanolamine <=> Phosphatidylcholine. S-Adenosyl-L-methionine + Phosphatidyl-N-dimethylethanolamine <=> S-Adenosyl-L-homocysteine + Phosphatidylcholine (R01320, EC 2.1.1.71). Catalysed by phosphatidylethanolamine/phosphatidyl-N-methylethanolamine N-methyltransferase: PEMT.

[Reaction sequence 83]
Step 1: Ethanolamine <=> Ethanolamine phosphate. ATP + Ethanolamine <=> ADP + Ethanolamine phosphate (R01468, EC 2.7.1.82). Catalysed by ethanolamine kinase: ETNK1 (121479949), ETNK2 (121501320); choline/ethanolamine kinase: CHKB, CHKA.
Step 2: Ethanolamine phosphate <=> CDP-ethanolamine. CTP + Ethanolamine phosphate <=> Diphosphate + CDP-ethanolamine (R02038, EC 2.7.7.14). Catalysed by ethanolamine-phosphate cytidylyltransferase: PCYT2 (121473891).
Step 3: CDP-ethanolamine <=> Phosphatidylethanolamine. CDP-ethanolamine + 1,2-Diacyl-sn-glycerol <=> CMP + Phosphatidylethanolamine (R02057, EC 2.7.8.1). Catalysed by ethanolaminephosphotransferase: SELENOI (121490778); choline/ethanolamine phosphotransferase: CEPT1.

[Reaction sequence 84 (genes listed for only part of it)]
Step 1: D-Glucose 1-phosphate <=> UDP-glucose. Reaction R00289 (UGP2), as in step 1 of reaction sequence 27.
Step 2: UDP-glucose <=> Amylose. UDP-glucose + Amylose <=> UDP + Amylose (R00292, EC 2.4.1.11). Catalysed by glycogen synthase: GYS2 (121480162), GYS1 (121484228); glycogenin: GYG1 (121478675), 121479790, GYG2 (121482954).
Step 3: From the substrate of step 1: D-Glucose 1-phosphate <=> ADP-glucose. Reaction R00948. No gene is listed for this step.
Step 4: ADP-glucose <=> Amylose. Reaction R02421. No gene is listed for this step.
Step 5: Amylose <=> Starch (R02110, EC 2.4.1.18). Catalysed by 1,4-alpha-glucan branching enzyme: GBE1 (121479329).

[Reaction sequence 85]
Step 1: Betaine <=> N,N-Dimethylglycine. Betaine + L-Homocysteine <=> N,N-Dimethylglycine + L-Methionine (R02821, EC 2.1.1.5). Catalysed by betaine-homocysteine S-methyltransferase: BHMT (121489537).
Step 2: N,N-Dimethylglycine <=> Sarcosine. N,N-Dimethylglycine + Tetrahydrofolate + Electron-transferring flavoprotein <=> Sarcosine + 5,10-Methylenetetrahydrofolate + Reduced electron-transferring flavoprotein (R01565, EC 1.5.8.4). Catalysed by dimethylglycine dehydrogenase: DMGDH (121489124).
Step 3: Sarcosine <=> Glycine. Sarcosine + Tetrahydrofolate + Electron-transferring flavoprotein <=> Glycine + 5,10-Methylenetetrahydrofolate + Reduced electron-transferring flavoprotein (R00611, EC 1.5.8.3). Catalysed by sarcosine dehydrogenase: SARDH (121472927).

[Reaction sequence 86]
Step 1: D-Mannose <=> D-Mannose 6-phosphate. ATP + D-Mannose <=> ADP + D-Mannose 6-phosphate (R01326, EC 2.7.1.1). Catalysed by hexokinase: HKDC1, HK3, HK1, HK2.
Step 2: D-Mannose 6-phosphate <=> D-Mannose 1-phosphate (R01818, EC 5.4.2.8). Catalysed by phosphomannomutase: PMM2 (121487329), PMM1 (121491619).
Step 3: D-Mannose 1-phosphate <=> GDP-mannose. GTP + D-Mannose 1-phosphate <=> Diphosphate + GDP-mannose (R00885, EC 2.7.7.13). Catalysed by mannose-1-phosphate guanylyltransferase: GMPPA (121480768), GMPPB (121496044).

[Reaction sequence 87 (genes listed for only part of it)]
Step 1: Putrescine <=> N-Acetylputrescine. Reaction R01156. No gene is listed for this step.
Step 2: N-Acetylputrescine <=> N4-Acetylaminobutanal. N-Acetylputrescine + H2O + Oxygen <=> N4-Acetylaminobutanal + Ammonia + Hydrogen peroxide (R04025, EC 1.4.3.4). Catalysed by monoamine oxidase: MAOB (121482886), MAOA (121482950).
Step 3: N4-Acetylaminobutanal <=> 4-Acetamidobutanoate. N4-Acetylaminobutanal + NAD+ + H2O <=> 4-Acetamidobutanoate + NADH + H+ (R05050, EC 1.2.1.3). Catalysed by aldehyde dehydrogenase (NAD+): ALDH2 (121475533), 121482369, ALDH16A1 (121484865), ALDH1B1 (121495509), ALDH3A2 (121499491); aldehyde dehydrogenase family 9 member A1: ALDH9A1 (121471727); aldehyde dehydrogenase family 7 member A1: ALDH7A1.
Step 4: 4-Acetamidobutanoate <=> 4-Aminobutanoate. Reaction R01987. No gene is listed for this step.

[Reaction sequence 88]
Step 1: N-Acylsphingosine <=> Glucosylceramide. UDP-glucose + N-Acylsphingosine <=> UDP + Glucosylceramide (R01497, EC 2.4.1.80). Catalysed by ceramide glucosyltransferase: UGCG (121495296).
Step 2: Glucosylceramide <=> Lactosylceramide. Glucosylceramide + UDP-alpha-D-galactose <=> Lactosylceramide + UDP (R03354, EC 2.4.1.274). Catalysed by beta-1,4-galactosyltransferase 6: B4GALT6 (121494504); beta-1,4-galactosyltransferase 5: B4GALT5 (121478017).

[Reaction sequence 89]
Step 1: L-Glutamate <=> gamma-L-Glutamyl-L-cysteine. ATP + L-Glutamate + L-Cysteine <=> ADP + Orthophosphate + gamma-L-Glutamyl-L-cysteine (R00894, EC 6.3.2.2). Catalysed by glutamate---cysteine ligase catalytic subunit: GCLC (121484430); glutamate---cysteine ligase regulatory subunit: GCLM (121487111).
Step 2: gamma-L-Glutamyl-L-cysteine <=> Glutathione. ATP + gamma-L-Glutamyl-L-cysteine + Glycine <=> ADP + Orthophosphate + Glutathione (R00497, EC 6.3.2.3). Catalysed by glutathione synthase: GSS (121478092).

[Reaction sequence 90]
Step 1: 7-Dehydrocholesterol <=> Vitamin D3. 7-Dehydrocholesterol + hn <=> Vitamin D3 (R03311). Non-enzymatic.
Step 2: Vitamin D3 <=> Calcidiol. Calcidiol + [Oxidized NADPH---hemoprotein reductase] + H2O <=> Vitamin D3 + [Reduced NADPH---hemoprotein reductase] + Oxygen (R03611, EC 1.14.14.24). Catalysed by vitamin D 25-hydroxylase: 121476561.
Step 3: Calcidiol <=> Calcitriol. Calcidiol + 2 Reduced adrenal ferredoxin + 2 H+ + Oxygen <=> Calcitriol + Oxidized adrenal ferredoxin + H2O (R03610, EC 1.14.15.18). Catalysed by calcidiol 1-monooxygenase (25-hydroxyvitamin D3 1alpha-hydroxylase): 121491053.

[Reaction sequence 91]
Step 1: Sphingosine <=> Sphingosine 1-phosphate. Sphingosine + ATP <=> Sphingosine 1-phosphate + ADP (R01926, EC 2.7.1.91). Catalysed by sphingosine kinase: SPHK1 (121474189), SPHK2 (121484099).
Step 2: Sphingosine 1-phosphate <=> Ethanolamine phosphate. Sphingosine 1-phosphate <=> Ethanolamine phosphate + Hexadecenal (R06516, EC 4.1.2.27). Catalysed by sphinganine-1-phosphate aldolase: SGPL1 (121487800).

[Reaction sequence 92]
Step 1: Lactosylceramide <=> Globotriaosylceramide. UDP-D-galactose + Lactosylceramide <=> UDP + Globotriaosylceramide (R05960, EC 2.4.1.228). Catalysed by lactosylceramide 4-alpha-galactosyltransferase: A4GALT (121491575).
Step 2: Globotriaosylceramide <=> Globoside. UDP-N-acetyl-D-galactosamine + Globotriaosylceramide <=> UDP + Globoside (R05962, EC 2.4.1.79). Catalysed by galactosylgalactosylglucosylceramide beta-D-acetylgalactosaminyltransferase: B3GALNT1 (121477463).

[Reaction sequence 93]
Step 1: Lactosylceramide <=> Lc3Cer. UDP-N-acetyl-D-glucosamine + Lactosylceramide <=> UDP + Lc3Cer (R05971, EC 2.4.1.206). Catalysed by beta-1,3-N-acetylglucosaminyltransferase 5: B3GNT5 (121477332).
Step 2: Lc3Cer <=> Lc4Cer. UDP-D-galactose + Lc3Cer <=> UDP + Lc4Cer (R06006, EC 2.4.1.86). Catalysed by beta-1,3-galactosyltransferase 5: B3GALT5 (121479408); beta-1,3-galactosyltransferase 1: B3GALT1 (121501334); beta-1,3-galactosyltransferase 2: B3GALT2 (121472148).

[Reaction sequence 94]
Step 1: Starch <=> D-Glucose 1-phosphate. Starch + Orthophosphate <=> Amylose + D-Glucose 1-phosphate (R02111, EC 2.4.1.1). Catalysed by glycogen phosphorylase: PYGB (121478910), PYGL (121492918), PYGM (121501818); glycogen debranching enzyme: AGL (121486801).
Step 2: D-Glucose 1-phosphate <=> D-Glucose 6-phosphate (R08639, EC 5.4.2.2). Catalysed by phosphoglucomutase: PGM1 (121499648).

[Reaction sequence 95]
Step 1: GDP-mannose <=> GDP-4-dehydro-6-deoxy-D-mannose. GDP-mannose <=> GDP-4-dehydro-6-deoxy-D-mannose + H2O (R00888, EC 4.2.1.47). Catalysed by GDPmannose 4,6-dehydratase: GMDS (121500385).
Step 2: GDP-4-dehydro-6-deoxy-D-mannose <=> GDP-L-fucose. GDP-L-fucose + NADP+ <=> GDP-4-dehydro-6-deoxy-D-mannose + NADPH + H+ (R05692, EC 1.1.1.271). Catalysed by GDP-L-fucose synthase: GFUS (121498718).

[Reaction sequence 96]
Step 1: L-Fucose <=> L-Fucose 1-phosphate. ATP + L-Fucose <=> ADP + L-Fucose 1-phosphate (R03161, EC 2.7.1.52). Catalysed by fucokinase: FCSK (121499799).
Step 2: L-Fucose 1-phosphate <=> GDP-L-fucose. GTP + L-Fucose 1-phosphate <=> Diphosphate + GDP-L-fucose (R01951, EC 2.7.7.30). Catalysed by fucose-1-phosphate guanylyltransferase: FPGT (121487664).

[Reaction sequence 97 (genes listed for only part of it)]
Step 1: Cholesterol <=> 7alpha-Hydroxycholesterol. Cholesterol + Oxygen + [Reduced NADPH---hemoprotein reductase] <=> 7alpha-Hydroxycholesterol + [Oxidized NADPH---hemoprotein reductase] + H2O (R01463, EC 1.14.14.23). Catalysed by cholesterol 7alpha-monooxygenase: 121498511.
Step 2: 7alpha-Hydroxycholesterol <=> 7alpha-Hydroxycholest-4-en-3-one. 7alpha-Hydroxycholesterol + NAD+ <=> 7alpha-Hydroxycholest-4-en-3-one + NADH + H+ (R04263, EC 1.1.1.181). Catalysed by cholest-5-ene-3beta,7alpha-diol 3beta-dehydrogenase: HSD3B7 (121487213).
Step 3: 7alpha-Hydroxycholest-4-en-3-one <=> 4-Cholesten-7alpha,12alpha-diol-3-one. 7alpha-Hydroxycholest-4-en-3-one + [Reduced NADPH---hemoprotein reductase] + Oxygen <=> 4-Cholesten-7alpha,12alpha-diol-3-one + [Oxidized NADPH---hemoprotein reductase] + H2O (R04826, EC 1.14.14.139). Catalysed by sterol 12-alpha-hydroxylase: 121478995.
Step 4: 4-Cholesten-7alpha,12alpha-diol-3-one <=> 7alpha,12alpha-Dihydroxy-5beta-cholestan-3-one. 7alpha,12alpha-Dihydroxy-5beta-cholestan-3-one + NADP+ <=> 4-Cholesten-7alpha,12alpha-diol-3-one + NADPH + H+ (R04823, EC 1.3.1.3). Catalysed by 3-oxo-5-beta-steroid 4-dehydrogenase: AKR1D1 (121488716).
Step 5: 7alpha,12alpha-Dihydroxy-5beta-cholestan-3-one <=> 3alpha,7alpha,12alpha-Trihydroxy-5beta-cholestane. Reaction R04824 or R04825. No gene is listed for this step.
Step 6: 3alpha,7alpha,12alpha-Trihydroxy-5beta-cholestane <=> 3alpha,7alpha,12alpha,26-Tetrahydroxy-5beta-cholestane. 3alpha,7alpha,12alpha-Trihydroxy-5beta-cholestane + Oxygen + 2 H+ + 2 Reduced adrenal ferredoxin <=> 3alpha,7alpha,12alpha,26-Tetrahydroxy-5beta-cholestane + H2O + 2 Oxidized adrenal ferredoxin (R04807, EC 1.14.15.15). Catalysed by cholestanetriol 26-monooxygenase: 121480575.
Step 7: 3alpha,7alpha,12alpha,26-Tetrahydroxy-5beta-cholestane <=> 3alpha,7alpha,12alpha-Trihydroxy-5beta-cholestan-26-al (R08759, EC 1.14.15.15). Catalysed by cholestanetriol 26-monooxygenase: 121480575.
Step 8: 3alpha,7alpha,12alpha-Trihydroxy-5beta-cholestan-26-al <=> 3alpha,7alpha,12alpha-Trihydroxy-5beta-cholestanoate. 3alpha,7alpha,12alpha-Trihydroxy-5beta-cholestan-26-al + Oxygen + 2 H+ + 2 Reduced adrenal ferredoxin <=> 3alpha,7alpha,12alpha-Trihydroxy-5beta-cholestanoate + H2O + 2 Oxidized adrenal ferredoxin (R08761, EC 1.14.15.15). Catalysed by cholestanetriol 26-monooxygenase: 121480575.
Step 9: 3alpha,7alpha,12alpha-Trihydroxy-5beta-cholestanoate <=> (25R)-3alpha,7alpha,12alpha-Trihydroxy-5beta-cholestan-26-oyl-CoA. 3alpha,7alpha,12alpha-Trihydroxy-5beta-cholestanoate + ATP + CoA <=> (25R)-3alpha,7alpha,12alpha-Trihydroxy-5beta-cholestan-26-oyl-CoA + AMP + Diphosphate (R08733, EC 6.2.1.7). Catalysed by solute carrier family 27 (fatty acid transporter), member 5: SLC27A5.
Step 10: (25R)-3alpha,7alpha,12alpha-Trihydroxy-5beta-cholestan-26-oyl-CoA <=> (25S)-3alpha,7alpha,12alpha-Trihydroxy-5beta-cholestan-26-oyl-CoA (R08734, EC 5.1.99.4). Catalysed by alpha-methylacyl-CoA racemase: AMACR (121486917).
Step 11: (25S)-3alpha,7alpha,12alpha-Trihydroxy-5beta-cholestan-26-oyl-CoA <=> (24E)-3alpha,7alpha,12alpha-Trihydroxy-5beta-cholest-24-enoyl-CoA. Reaction R08735 (ACOX2), as in step 1 of reaction sequence 23.
Step 12: (24E)-3alpha,7alpha,12alpha-Trihydroxy-5beta-cholest-24-enoyl-CoA <=> (24R,25R)-3alpha,7alpha,12alpha,24-Tetrahydroxy-5beta-cholestanoyl-CoA. Reaction R04813 (HSD17B4), as in step 2 of reaction sequence 23.
Step 13: (24R,25R)-3alpha,7alpha,12alpha,24-Tetrahydroxy-5beta-cholestanoyl-CoA <=> 3alpha,7alpha,12alpha-Trihydroxy-5beta-24-oxocholestanoyl-CoA. Reaction R04812 (HSD17B4), as in step 3 of reaction sequence 23.
Step 14: 3alpha,7alpha,12alpha-Trihydroxy-5beta-24-oxocholestanoyl-CoA <=> Choloyl-CoA. Reaction R03719 (SCP2), as in step 4 of reaction sequence 23.
Step 15: Choloyl-CoA <=> Cholic acid. Choloyl-CoA + H2O <=> Cholic acid + CoA (R07296, EC 3.1.2.27). Catalysed by bile acid-CoA:amino acid N-acyltransferase: 121494953, 121494954; acyl-CoA thioesterase 8: ACOT8 (121478146).
Step 16: From the product of step 2: 7alpha-Hydroxycholest-4-en-3-one <=> 7alpha-Hydroxy-5beta-cholestan-3-one. 7alpha-Hydroxy-5beta-cholestan-3-one + NADP+ <=> 7alpha-Hydroxycholest-4-en-3-one + NADPH + H+ (R04817, EC 1.3.1.3). Catalysed by 3-oxo-5-beta-steroid 4-dehydrogenase: AKR1D1.
Step 17: 7alpha-Hydroxy-5beta-cholestan-3-one <=> 3alpha,7alpha-Dihydroxy-5beta-cholestane. Reaction R04818 or R04819. No gene is listed for this step.
Step 18: 3alpha,7alpha-Dihydroxy-5beta-cholestane <=> 3alpha,7alpha,26-Trihydroxy-5beta-cholestane. 3alpha,7alpha-Dihydroxy-5beta-cholestane + Oxygen + 2 H+ + 2 Reduced adrenal ferredoxin <=> 3alpha,7alpha,26-Trihydroxy-5beta-cholestane + H2O + 2 Oxidized adrenal ferredoxin (R04806, EC 1.14.15.15). Catalysed by cholestanetriol 26-monooxygenase: 121480575.
Step 19: 3alpha,7alpha,26-Trihydroxy-5beta-cholestane <=> 3alpha,7alpha-Dihydroxy-5beta-cholestan-26-al (R08758, EC 1.14.15.15). Catalysed by cholestanetriol 26-monooxygenase: 121480575.
Step 20: 3alpha,7alpha-Dihydroxy-5beta-cholestan-26-al <=> 3alpha,7alpha-Dihydroxy-5beta-cholestanate. 3alpha,7alpha-Dihydroxy-5beta-cholestan-26-al + Oxygen + 2 H+ + 2 Reduced adrenal ferredoxin <=> 3alpha,7alpha-Dihydroxy-5beta-cholestanate + H2O + 2 Oxidized adrenal ferredoxin (R08760, EC 1.14.15.15). Catalysed by cholestanetriol 26-monooxygenase: 121480575.
Step 21: 3alpha,7alpha-Dihydroxy-5beta-cholestanate <=> (25R)-3alpha,7alpha-Dihydroxy-5beta-cholestanoyl-CoA. 3alpha,7alpha-Dihydroxy-5beta-cholestanate + ATP + CoA <=> (25R)-3alpha,7alpha-Dihydroxy-5beta-cholestanoyl-CoA + AMP + Diphosphate (R08738, EC 6.2.1.7). Catalysed by solute carrier family 27 (fatty acid transporter), member 5: SLC27A5.
Step 22: (25R)-3alpha,7alpha-Dihydroxy-5beta-cholestanoyl-CoA <=> (25S)-3alpha,7alpha-Dihydroxy-5beta-cholestanoyl-CoA (R08739, EC 5.1.99.4). Catalysed by alpha-methylacyl-CoA racemase: AMACR.
Step 23: (25S)-3alpha,7alpha-Dihydroxy-5beta-cholestanoyl-CoA <=> (24E)-3alpha,7alpha-Dihydroxy-5beta-cholest-24-enoyl-CoA. Reaction R08740 (ACOX2), as in step 5 of reaction sequence 23.
Step 24: (24E)-3alpha,7alpha-Dihydroxy-5beta-cholest-24-enoyl-CoA <=> (24R,25R)-3alpha,7alpha,24-Trihydroxy-5beta-cholestanoyl-CoA. Reaction R04809 (HSD17B4), as in step 6 of reaction sequence 23.
Step 25: (24R,25R)-3alpha,7alpha,24-Trihydroxy-5beta-cholestanoyl-CoA <=> 3alpha,7alpha-Dihydroxy-5beta-24-oxocholestanoyl-CoA. Reaction R04810 (HSD17B4), as in step 7 of reaction sequence 23.
Step 26: 3alpha,7alpha-Dihydroxy-5beta-24-oxocholestanoyl-CoA <=> Chenodeoxycholoyl-CoA. Reaction R04811 (SCP2), as in step 8 of reaction sequence 23.
Step 27: Chenodeoxycholoyl-CoA <=> Chenodeoxycholate. Chenodeoxycholate + CoA <=> Chenodeoxycholoyl-CoA + H2O (R03974, EC 3.1.2.27). Catalysed by bile acid-CoA:amino acid N-acyltransferase: 121494953, 121494954; acyl-CoA thioesterase 8: ACOT8.

[Reaction sequence 98 (genes listed for only part of it)]
Step 1: D-Ribulose 1,5-bisphosphate <=> 2-Phosphoglycolate + 3-Phospho-D-glycerate. Reaction R03140. No gene is listed for this step.
Step 2: 2-Phosphoglycolate <=> Glycolate. 2-Phosphoglycolate + H2O <=> Glycolate + Orthophosphate (R01334, EC 3.1.3.18). Catalysed by phosphoglycolate phosphatase: PGP (121487688).
Step 3: Glycolate + Oxygen <=> Glyoxylate + Hydrogen peroxide (R00475, EC 1.1.3.15). Catalysed by (S)-2-hydroxy-acid oxidase: HAO1 (121478328), HAO2 (121490671).
Step 4: Hydrogen peroxide => Oxygen. 2 Hydrogen peroxide <=> Oxygen + 2 H2O (R00009, EC 1.11.1.6). Catalysed by catalase: CAT (121501679).
Step 5: From the product of step 3: Glyoxylate + L-Glutamate <=> 2-Oxoglutarate + Glycine. Glycine + 2-Oxoglutarate <=> Glyoxylate + L-Glutamate (R00372, EC 2.6.1.44). Catalysed by alanine-glyoxylate transaminase / (R)-3-amino-2-methylpropionate-pyruvate transaminase: AGXT2 (121487429); alanine-glyoxylate transaminase / serine-glyoxylate transaminase / serine-pyruvate transaminase: AGXT (121497327).
  Alternative to step 5: Glyoxylate <=> Glycine. L-Alanine + Glyoxylate <=> Pyruvate + Glycine (R00369, EC 2.6.1.44). Catalysed by alanine-glyoxylate transaminase / (R)-3-amino-2-methylpropionate-pyruvate transaminase: AGXT2; alanine-glyoxylate transaminase / serine-glyoxylate transaminase / serine-pyruvate transaminase: AGXT.
Step 6: Glycine <=> L-Serine. Reaction R00945 (SHMT2, SHMT1), as in step 1 of reaction sequence 43.
Step 7: L-Serine + Glyoxylate <=> Hydroxypyruvate + Glycine (R00588, EC 2.6.1.45). Catalysed by alanine-glyoxylate transaminase / serine-glyoxylate transaminase / serine-pyruvate transaminase: AGXT.
Step 8: Hydroxypyruvate <=> D-Glycerate. D-Glycerate + NAD+ <=> Hydroxypyruvate + NADH + H+ (R01388, EC 1.1.1.81). Catalysed by glyoxylate/hydroxypyruvate reductase: GRHPR (121495355). Alternatively: D-Glycerate + NADP+ <=> Hydroxypyruvate + NADPH + H+ (R01392, EC 1.1.1.79, 1.1.1.81). Catalysed by glyoxylate/hydroxypyruvate reductase: GRHPR.
Step 9: D-Glycerate <=> 3-Phospho-D-glycerate. Reaction R01514. No gene is listed for this step.
Step 10: From the product of step 7: Glycine <=> Ammonia. Reaction R01221 (GLDC, DLD, AMT, GCSH, 121501368), as in step 4 of reaction sequence 59.

[Reaction sequence 99 (genes listed for only part of it)]
Step 1: GTP <=> Formamidopyrimidine nucleoside triphosphate. Reaction R00428 (GCH1), as in step 1 of reaction sequence 35.
Step 2: Formamidopyrimidine nucleoside triphosphate <=> 2,5-Diaminopyrimidine nucleoside triphosphate. Reaction R05046 (GCH1), as in step 2 of reaction sequence 35.
Step 3: 2,5-Diaminopyrimidine nucleoside triphosphate <=> 2,5-Diamino-6-(5'-triphosphoryl-3',4'-trihydroxy-2'-oxopentyl)-amino-4-oxopyrimidine. Reaction R05048 (GCH1), as in step 3 of reaction sequence 35.
Step 4: 2,5-Diamino-6-(5'-triphosphoryl-3',4'-trihydroxy-2'-oxopentyl)-amino-4-oxopyrimidine <=> 7,8-Dihydroneopterin 3'-triphosphate. Reaction R04639 (GCH1), as in step 4 of reaction sequence 35.
Step 5: 7,8-Dihydroneopterin 3'-triphosphate <=> Dihydroneopterin phosphate. Reaction R04638. No gene is listed for this step.
Step 6: Dihydroneopterin phosphate <=> 7,8-Dihydroneopterin. Reaction R04621. No gene is listed for this step.
  Alternative to steps 5-6: 7,8-Dihydroneopterin 3'-triphosphate <=> 7,8-Dihydroneopterin. 7,8-Dihydroneopterin 3'-triphosphate + 3 H2O <=> 7,8-Dihydroneopterin + 3 Orthophosphate (R04620, EC 3.1.3.1). Catalysed by alkaline phosphatase: ALPI (121496667), ALPL (121497605).
Step 7: 7,8-Dihydroneopterin <=> 6-(Hydroxymethyl)-7,8-dihydropterin. Reaction R03504. No gene is listed for this step.
Step 8: 6-(Hydroxymethyl)-7,8-dihydropterin <=> 6-Hydroxymethyl-7,8-dihydropterin diphosphate. Reaction R03503. No gene is listed for this step.
Step 9: From the product of step 7: 6-(Hydroxymethyl)-7,8-dihydropterin <=> Dihydropteroate. Reaction R03066. No gene is listed for this step.
Step 10: From the product of step 8: 6-Hydroxymethyl-7,8-dihydropterin diphosphate <=> Dihydropteroate. Reaction R03067. No gene is listed for this step.
Step 11: Dihydropteroate <=> Dihydrofolate. ATP + Dihydropteroate + L-Glutamate <=> ADP + Orthophosphate + Dihydrofolate (R02237, EC 6.3.2.17). Catalysed by folylpolyglutamate synthase: FPGS (121473215).

This pathway is Metabolic pathways - Vulpes lagopus (Arctic fox).
KEGG pathway vlg01100
